# Arginine and proline metabolism - Mycobacterium sp. MS1601
KEGG pathway myw00330
Organism: Mycobacterium sp. MS1601 (Prokaryotes > Bacteria > Actinomycetota > Mycobacterium)
The steps and any description are KEGG's general ones. This genome's genes are matched to them by orthology.
Only part of this genome's gene assignments is listed here.
Class: Metabolism > Amino acid metabolism

## GABA biosynthesis, eukaryotes, putrescine => GABA (module M00135, partly present)
(1) Putrescine => N-Acetylputrescine. Reaction R01156.
(2) N-Acetylputrescine => N4-Acetylaminobutanal. N-Acetylputrescine + H2O + Oxygen <=> N4-Acetylaminobutanal + Ammonia + Hydrogen peroxide (R04025, EC 1.4.3.4). Catalysed by monoamine oxidase: BVC93_01395, BVC93_08970, BVC93_10605.
(3) N4-Acetylaminobutanal => 4-Acetamidobutanoate. N4-Acetylaminobutanal + NAD+ + H2O <=> 4-Acetamidobutanoate + NADH + H+ (R05050, EC 1.2.1.3). Catalysed by aldehyde dehydrogenase (NAD+): BVC93_08555, BVC93_12425, BVC93_15395, BVC93_26445, BVC93_32340.
(4) 4-Acetamidobutanoate => 4-Aminobutanoate. Reaction R01987.

## Further reactions
  4-Guanidinobutanamide => 4-Guanidinobutanoate. 4-Guanidinobutanamide + H2O <=> 4-Guanidinobutanoate + Ammonia (R03180, EC 3.5.1.4). Catalysed by amidase: BVC93_04045, BVC93_06680, BVC93_19000, BVC93_26815, BVC93_30355.
  N-Carbamoylputrescine => Putrescine. N-Carbamoylputrescine + H2O <=> Putrescine + CO2 + Ammonia (R01152, EC 3.5.1.53). Catalysed by N-carbamoylputrescine amidase: BVC93_24595.
  4-Aminobutyraldehyde => 4-Aminobutanoate. 4-Aminobutyraldehyde + NADP+ + H2O <=> 4-Aminobutanoate + NADPH + H+ (R01986, EC 1.2.1.3). Catalysed by aldehyde dehydrogenase (NAD+): BVC93_08555, BVC93_12425, BVC93_15395, BVC93_26445, BVC93_32340.
  4-Aminobutyraldehyde => 4-Aminobutanoate. 4-Aminobutyraldehyde + NAD+ + H2O <=> 4-Aminobutanoate + NADH + H+ (R02549, EC 1.2.1.3). Catalysed by aldehyde dehydrogenase (NAD+): BVC93_08555, BVC93_12425, BVC93_15395, BVC93_26445, BVC93_32340.
  L-erythro-4-Hydroxyglutamate => (4R)-4-Hydroxy-2-oxoglutarate. L-erythro-4-Hydroxyglutamate + 2-Oxoglutarate <=> (4R)-4-Hydroxy-2-oxoglutarate + L-Glutamate (R05052, EC 2.6.1.1). Catalysed by aspartate aminotransferase: BVC93_09340.
